One subsystem of Generated by homology with MetaCyc database (JunGeng/Microbiota-D3), a genome-scale metabolic model of Anaerostipes caccae L1-92: 4 reactions and 36 genes.

reaction | equation | compartment | EC | gene rule | PMID
transport of D-galactitol | galactitol + Hpr-pi-phospho-L-histidines → galactitol 1-phosphate + -His- | system | 2.7.1.200 | LCQ53_RS07535 or LCQ53_RS03480 or LCQ53_RS10790 or WP_006566967.1 or WP_006567077.1 or WP_006567624.1 or LCQ53_RS07130 or LCQ53_RS12560 or LCQ53_RS01860 | -
galactitol-1-phosphate 5-dehydrogenase | galactitol 1-phosphate + NAD+ ⇌ keto-D-tagatose 6-phosphate + NADH + H+ | system | 1.1.1.251 | WP_006566513.1 or WP_006567448.1 or LCQ53_RS09480 or LCQ53_RS01850 | -
6-phosphotagatose kinase;D-tagatose-6-phosphate kinase | ATP + D-tagatofuranose 6-phosphate → ADP + H+ + D-tagatofuranose 1,6-bisphosphate | system | 2.7.1.144 | WP_006566508.1 or WP_006569078.1 or pfkB | -
tagatose-1,6-bisphosphate aldolase;D-tagatose-1,6-bisphosphate aldolase;D-tagatose-1,6-diphosphate aldolase | D-tagatofuranose 1,6-bisphosphate → glycerone phosphate + D-glyceraldehyde 3-phosphate | system | 4.1.2.40 | LCQ53_RS13330 or WP_006565974.1 or LCQ53_RS11730 or WP_006566081.1 or WP_006566194.1 or WP_006566333.1 or LCQ53_RS05025 or WP_006566850.1 or WP_006566914.1 or LCQ53_RS08990 or WP_006567944.1 or WP_006568242.1 or WP_006568348.1 or LCQ53_RS09775 or WP_006569080.1 or WP_039930131.1 or WP_039930253.1 or WP_039930260.1 or WP_039946141.1 or WP_039946327.1 | -

Subsystem: galactitol degradation